Metabolic pathways - Nonlabens ulvanivorans (part 2 of 5)
KEGG pathway nul01100
Organism: Nonlabens ulvanivorans (Prokaryotes > Bacteria > Bacteroidota > Nonlabens)
Genes are placed on KEGG's reference pathway by orthology. The organism may not use every step.
Only part of this genome's gene assignments is listed here.

## Pentose phosphate pathway, non-oxidative phase, fructose-6P => ribose-5P (module M00007, complete in this genome)
(4) D-Xylulose 5-phosphate <=> D-Ribulose 5-phosphate. D-Ribulose 5-phosphate <=> D-Xylulose 5-phosphate (R01529, EC 5.1.3.1). Catalysed by ribulose-phosphate 3-epimerase: rpe (R1T42_09770).
(5) D-Ribulose 5-phosphate <=> D-Ribose 5-phosphate. D-Ribose 5-phosphate <=> D-Ribulose 5-phosphate (R01056, EC 5.3.1.6). Catalysed by ribose 5-phosphate isomerase B: R1T42_11845.

## Coenzyme A biosynthesis, pantothenate => CoA (module M00120, complete in this genome)
(1) Pantothenate <=> D-4'-Phosphopantothenate. ATP + Pantothenate <=> ADP + D-4'-Phosphopantothenate (R03018, EC 2.7.1.33). Catalysed by type III pantothenate kinase: R1T42_14120.
(2) D-4'-Phosphopantothenate <=> (R)-4'-Phosphopantothenoyl-L-cysteine. CTP + D-4'-Phosphopantothenate + L-Cysteine <=> CMP + Diphosphate + (R)-4'-Phosphopantothenoyl-L-cysteine (R04231, EC 6.3.2.5). Catalysed by phosphopantothenoylcysteine decarboxylase / phosphopantothenate---cysteine ligase: coaBC (R1T42_06730).
(3) (R)-4'-Phosphopantothenoyl-L-cysteine <=> Pantetheine 4'-phosphate. (R)-4'-Phosphopantothenoyl-L-cysteine <=> Pantetheine 4'-phosphate + CO2 (R03269, EC 4.1.1.36). Catalysed by phosphopantothenoylcysteine decarboxylase / phosphopantothenate---cysteine ligase: coaBC.
(4) Pantetheine 4'-phosphate <=> Dephospho-CoA. ATP + Pantetheine 4'-phosphate <=> Diphosphate + Dephospho-CoA (R03035, EC 2.7.7.3). Catalysed by pantetheine-phosphate adenylyltransferase: coaD (R1T42_08510).
(5) Dephospho-CoA <=> CoA. ATP + Dephospho-CoA <=> ADP + CoA (R00130, EC 2.7.1.24). Catalysed by dephospho-CoA kinase: coaE (R1T42_06685).

## Biotin biosynthesis, pimeloyl-ACP/CoA => biotin (module M00123, complete in this genome)
(1) Pimeloyl-[acyl-carrier protein] <=> 8-Amino-7-oxononanoate. Pimeloyl-[acyl-carrier protein] + L-Alanine <=> 8-Amino-7-oxononanoate + Acyl-carrier protein + CO2 (R10124, EC 2.3.1.47). Catalysed by 8-amino-7-oxononanoate synthase: R1T42_11205.
(2) New starting compound: Pimeloyl-CoA <=> 8-Amino-7-oxononanoate. Pimeloyl-CoA + L-Alanine <=> 8-Amino-7-oxononanoate + CoA + CO2 (R03210, EC 2.3.1.47). Catalysed by 8-amino-7-oxononanoate synthase: R1T42_11205.
(3) 8-Amino-7-oxononanoate <=> 7,8-Diaminononanoate. S-Adenosyl-L-methionine + 8-Amino-7-oxononanoate <=> S-Adenosyl-4-methylthio-2-oxobutanoate + 7,8-Diaminononanoate (R03231, EC 2.6.1.62). Catalysed by adenosylmethionine---8-amino-7-oxononanoate aminotransferase: bioA (R1T42_11190).
(4) 7,8-Diaminononanoate <=> Dethiobiotin. ATP + 7,8-Diaminononanoate + CO2 <=> ADP + Orthophosphate + Dethiobiotin (R03182, EC 6.3.3.3). Catalysed by dethiobiotin synthetase: bioD (R1T42_11195).
(5) Dethiobiotin <=> Biotin. Dethiobiotin + Sulfur donor + 2 S-Adenosyl-L-methionine + 2 e- + 2 H+ <=> Biotin + 2 L-Methionine + 2 5'-Deoxyadenosine (R01078, EC 2.8.1.6). Catalysed by biotin synthase: bioB (R1T42_11180).

## Methionine degradation (module M00035, complete in this genome)
(1) L-Methionine <=> S-Adenosyl-L-methionine. Orthophosphate + Diphosphate + S-Adenosyl-L-methionine <=> ATP + L-Methionine + H2O (R00177, EC 2.5.1.6). Catalysed by S-adenosylmethionine synthetase: metK (R1T42_13630).
(2) S-Adenosyl-L-methionine <=> S-Adenosyl-L-homocysteine. S-Adenosyl-L-methionine + DNA cytosine <=> S-Adenosyl-L-homocysteine + 5-Methylcytosine in DNA (R04858, EC 2.1.1.37). Catalysed by DNA (cytosine-5)-methyltransferase 1: dcm (R1T42_04705).
(3) S-Adenosyl-L-homocysteine <=> L-Homocysteine. S-Adenosyl-L-homocysteine + H2O <=> Adenosine + L-Homocysteine (R00192, EC 3.13.2.1). Catalysed by adenosylhomocysteinase: ahcY (R1T42_11095).
(4) L-Serine + L-Homocysteine <=> L-Cystathionine. L-Serine + L-Homocysteine <=> L-Cystathionine + H2O (R01290, EC 4.2.1.22). Catalysed by cystathionine beta-synthase: R1T42_03655, R1T42_14220.

## Adenine ribonucleotide biosynthesis, IMP => ADP,ATP (module M00049, complete in this genome)
(1) IMP <=> N6-(1,2-Dicarboxyethyl)-AMP. GTP + IMP + L-Aspartate <=> GDP + Orthophosphate + N6-(1,2-Dicarboxyethyl)-AMP (R01135, EC 6.3.4.4). Catalysed by adenylosuccinate synthase: R1T42_03155.
(2) N6-(1,2-Dicarboxyethyl)-AMP <=> AMP. N6-(1,2-Dicarboxyethyl)-AMP <=> Fumarate + AMP (R01083, EC 4.3.2.2). Catalysed by adenylosuccinate lyase: purB.
(3) AMP <=> ADP. ATP + AMP <=> 2 ADP (R00127, EC 2.7.4.3). Catalysed by adenylate kinase: R1T42_14190.
(4) ADP <=> ATP. ATP + NDP <=> ADP + Nucleoside triphosphate (R00331, EC 2.7.4.6). Catalysed by nucleoside-diphosphate kinase: R1T42_04410.

## CMP-KDO biosynthesis, ribulose-5P => CMP-KDO (module M00063, complete in this genome)
(1) D-Ribulose 5-phosphate <=> D-Arabinose 5-phosphate. D-Arabinose 5-phosphate <=> D-Ribulose 5-phosphate (R01530, EC 5.3.1.13). Catalysed by arabinose-5-phosphate isomerase: R1T42_01595.
(2) D-Arabinose 5-phosphate <=> 3-Deoxy-D-manno-octulosonate 8-phosphate. 3-Deoxy-D-manno-octulosonate 8-phosphate + Orthophosphate <=> Phosphoenolpyruvate + D-Arabinose 5-phosphate + H2O (R03254, EC 2.5.1.55). Catalysed by 2-dehydro-3-deoxyphosphooctonate aldolase (KDO 8-P synthase): kdsA (R1T42_07860).
(3) 3-Deoxy-D-manno-octulosonate 8-phosphate <=> 3-Deoxy-D-manno-octulosonate. 3-Deoxy-D-manno-octulosonate 8-phosphate + H2O <=> 3-Deoxy-D-manno-octulosonate + Orthophosphate (R03350, EC 3.1.3.45). Catalysed by 3-deoxy-D-manno-octulosonate 8-phosphate phosphatase (KDO 8-P phosphatase): R1T42_04445.
(4) 3-Deoxy-D-manno-octulosonate <=> CMP-3-deoxy-D-manno-octulosonate. CTP + 3-Deoxy-D-manno-octulosonate <=> Diphosphate + CMP-3-deoxy-D-manno-octulosonate (R03351, EC 2.7.7.38). Catalysed by 3-deoxy-manno-octulosonate cytidylyltransferase (CMP-KDO synthetase): kdsB (R1T42_05565).

## Histidine degradation, histidine => N-formiminoglutamate => glutamate (module M00045, complete in this genome)
(1) L-Histidine <=> Urocanate. L-Histidine <=> Urocanate + Ammonia (R01168, EC 4.3.1.3). Catalysed by histidine ammonia-lyase: hutH (R1T42_05700).
(2) Urocanate <=> 4-Imidazolone-5-propanoate. 4-Imidazolone-5-propanoate <=> Urocanate + H2O (R02914, EC 4.2.1.49). Catalysed by urocanate hydratase: R1T42_01040.
(3) 4-Imidazolone-5-propanoate <=> N-Formimino-L-glutamate. 4-Imidazolone-5-propanoate + H2O <=> N-Formimino-L-glutamate (R02288, EC 3.5.2.7). Catalysed by imidazolonepropionase: hutI (R1T42_07125).
(4) N-Formimino-L-glutamate <=> N-Formyl-L-glutamate. Reaction R02286.
(5) N-Formyl-L-glutamate <=> L-Glutamate. Reaction R00525.
  Alternative to steps 4-5: N-Formimino-L-glutamate <=> L-Glutamate. N-Formimino-L-glutamate + H2O <=> L-Glutamate + Formamide (R02285, EC 3.5.3.8). Catalysed by formiminoglutamase: R1T42_07115.

## Glycine cleavage system (module M00621, complete in this genome)
(1) Glycine + Lipoylprotein <=> [Protein]-S8-aminomethyldihydrolipoyllysine + CO2 (R03425, EC 1.4.4.2). Catalysed by glycine cleavage system P protein (glycine dehydrogenase): gcvP (R1T42_02075).
(2) [Protein]-S8-aminomethyldihydrolipoyllysine + Tetrahydrofolate <=> Dihydrolipoylprotein + 5,10-Methylenetetrahydrofolate + Ammonia (R04125, EC 2.1.2.10). Catalysed by glycine cleavage system T protein (aminomethyltransferase): gcvT (R1T42_05710).
(3) Dihydrolipoylprotein <=> Lipoylprotein. Dihydrolipoylprotein + NAD+ <=> Lipoylprotein + NADH + H+ (R03815, EC 1.8.1.4). Catalysed by dihydrolipoyl dehydrogenase: lpdA.
(4) From the substrate of step 2: Glycine + Tetrahydrofolate <=> Ammonia + 5,10-Methylenetetrahydrofolate. Glycine + Tetrahydrofolate + NAD+ <=> 5,10-Methylenetetrahydrofolate + Ammonia + CO2 + NADH + H+ (R01221, EC 1.4.1.27). Catalysed by glycine cleavage system P protein (glycine dehydrogenase): gcvP; dihydrolipoyl dehydrogenase: lpdA; glycine cleavage system T protein (aminomethyltransferase): gcvT; glycine cleavage system H protein: gcvH (R1T42_10360).

## Fatty acid biosynthesis, initiation (module M00082, complete in this genome)
(1) Acetyl-CoA <=> Malonyl-CoA. ATP + Acetyl-CoA + HCO3- <=> ADP + Orthophosphate + Malonyl-CoA (R00742, EC 6.4.1.2). Catalysed by acetyl-CoA carboxylase, biotin carboxylase subunit: accC (R1T42_11650); acetyl-CoA carboxylase carboxyl transferase subunit alpha: R1T42_07500; acetyl-CoA carboxylase carboxyl transferase subunit beta: accD (R1T42_09745); acetyl-CoA carboxylase biotin carboxyl carrier protein: accB (R1T42_11655).
(2) Malonyl-CoA <=> Malonyl-[acyl-carrier protein]. Malonyl-CoA + Acyl-carrier protein <=> CoA + Malonyl-[acyl-carrier protein] (R01626, EC 2.3.1.39). Catalysed by [acyl-carrier-protein] S-malonyltransferase: fabD (R1T42_10525).
(3) From the substrate of step 1: Acetyl-CoA <=> Acetyl-[acyl-carrier protein]. Reaction R01624.
(4) Acetyl-[acyl-carrier protein] + Malonyl-[acyl-carrier protein] <=> Acetoacetyl-[acp]. Reaction R04355 (R1T42_04780, fabF), as in step 1 of module M00083.
  Alternative to steps 3-4: Acetyl-CoA + Malonyl-[acyl-carrier protein] <=> Acetoacetyl-[acp]. Acetyl-CoA + Malonyl-[acyl-carrier protein] <=> Acetoacetyl-[acp] + CoA + CO2 (R10707, EC 2.3.1.180). Catalysed by 3-oxoacyl-[acyl-carrier-protein] synthase III: R1T42_00100, R1T42_02070, R1T42_02505, R1T42_11660.

## dTDP-L-Rha biosynthesis, Glc-1P => dTDP-L-Rha (module M00793, complete in this genome)
(1) D-Glucose 1-phosphate <=> dTDP-glucose. dTTP + D-Glucose 1-phosphate <=> Diphosphate + dTDP-glucose (R02328, EC 2.7.7.24). Catalysed by glucose-1-phosphate thymidylyltransferase: R1T42_11370, rfbA (R1T42_12005).
(2) dTDP-glucose <=> dTDP-4-oxo-6-deoxy-D-glucose. dTDP-glucose <=> dTDP-4-oxo-6-deoxy-D-glucose + H2O (R06513, EC 4.2.1.46). Catalysed by dTDP-glucose 4,6-dehydratase: rfbB (R1T42_12000), R1T42_12080.
(3) dTDP-4-oxo-6-deoxy-D-glucose <=> dTDP-4-dehydro-beta-L-rhamnose (R06514, EC 5.1.3.13). Catalysed by dTDP-4-dehydrorhamnose 3,5-epimerase: rfbC (R1T42_12010).
(4) dTDP-4-dehydro-beta-L-rhamnose <=> dTDP-L-rhamnose. dTDP-L-rhamnose + NADP+ <=> dTDP-4-dehydro-beta-L-rhamnose + NADPH + H+ (R02777, EC 1.1.1.133). Catalysed by dTDP-4-dehydrorhamnose reductase: rfbD (R1T42_12015).

## Lipoic acid biosynthesis, plants and bacteria, octanoyl-ACP => dihydrolipoyl-E2/H (module M00881, complete in this genome)
(1) Octanoyl-[acp] <=> [Lipoyl-carrier protein E2]-N6-octanoyl-L-lysine. Octanoyl-[acp] + Lipoyl-carrier protein E2 <=> [Lipoyl-carrier protein E2]-N6-octanoyl-L-lysine + Acyl-carrier protein (R12427, EC 2.3.1.181). Catalysed by lipoyl(octanoyl) transferase: lipB (R1T42_01100).
(2) [Lipoyl-carrier protein E2]-N6-octanoyl-L-lysine <=> Enzyme N6-(dihydrolipoyl)lysine. [Lipoyl-carrier protein E2]-N6-octanoyl-L-lysine + [Fe-S] cluster scaffold protein carrying a [4Fe-4S]2+ cluster + 2 S-Adenosyl-L-methionine + 2 Reduced [2Fe-2S] ferredoxin + 8 H+ <=> Enzyme N6-(dihydrolipoyl)lysine + [Fe-S] cluster scaffold protein + 2 Hydrogen sulfide + 4 Fe2+ + 2 L-Methionine + 2 5'-Deoxyadenosine + 2 Oxidized [2Fe-2S] ferredoxin (R12423, EC 2.8.1.8). Catalysed by lipoyl synthase: lipA (R1T42_08610).
(3) From the substrate of step 1: Octanoyl-[acp] <=> [Glycine cleavage system H]-N6-octanoyl-L-lysine. Octanoyl-[acp] + Glycine cleavage system H <=> [Glycine cleavage system H]-N6-octanoyl-L-lysine + Acyl-carrier protein (R12428, EC 2.3.1.181). Catalysed by lipoyl(octanoyl) transferase: lipB.
(4) [Glycine cleavage system H]-N6-octanoyl-L-lysine <=> Dihydrolipoylprotein. [Glycine cleavage system H]-N6-octanoyl-L-lysine + [Fe-S] cluster scaffold protein carrying a [4Fe-4S]2+ cluster + 2 S-Adenosyl-L-methionine + 2 Reduced [2Fe-2S] ferredoxin + 8 H+ <=> Dihydrolipoylprotein + [Fe-S] cluster scaffold protein + 2 Hydrogen sulfide + 4 Fe2+ + 2 L-Methionine + 2 5'-Deoxyadenosine + 2 Oxidized [2Fe-2S] ferredoxin (R12424, EC 2.8.1.8). Catalysed by lipoyl synthase: lipA.

## Proline metabolism (module M00972, complete in this genome)
(1) L-Ornithine <=> L-Glutamate 5-semialdehyde. L-Ornithine + 2-Oxoglutarate <=> L-Glutamate 5-semialdehyde + L-Glutamate (R00667, EC 2.6.1.13). Catalysed by ornithine--oxo-acid transaminase: rocD (R1T42_00740).
(2) L-Glutamate 5-semialdehyde <=> (S)-1-Pyrroline-5-carboxylate. L-Glutamate 5-semialdehyde <=> (S)-1-Pyrroline-5-carboxylate + H2O (R03314). Non-enzymatic.
(3) (S)-1-Pyrroline-5-carboxylate <=> L-Proline. L-Proline + NAD+ <=> (S)-1-Pyrroline-5-carboxylate + NADH + H+ (R01248, EC 1.5.1.2). Catalysed by pyrroline-5-carboxylate reductase: proC (R1T42_08095). Alternatively: L-Proline + NADP+ <=> (S)-1-Pyrroline-5-carboxylate + NADPH + H+ (R01251, EC 1.5.1.2). Catalysed by pyrroline-5-carboxylate reductase: proC.
(4) L-Proline <=> (S)-1-Pyrroline-5-carboxylate. L-Proline + Quinone <=> (S)-1-Pyrroline-5-carboxylate + Hydroquinone (R01253, EC 1.5.5.2). Catalysed by proline dehydrogenase: R1T42_03420.

## UDP-GalNAcA biosynthesis, UDP-GlcNAc => UDP-GalNAcA (module M01036, complete in this genome)
(1) UDP-N-acetyl-alpha-D-glucosamine <=> UDP-N-acetyl-2-amino-2-deoxy-D-glucuronate. UDP-N-acetyl-alpha-D-glucosamine + 2 NAD+ + H2O <=> UDP-N-acetyl-2-amino-2-deoxy-D-glucuronate + 2 NADH + 2 H+ (R00421, EC 1.1.1.136). Catalysed by UDP-N-acetyl-D-glucosamine/UDP-N-acetyl-D-galactosamine dehydrogenase: R1T42_06115.
(2) UDP-N-acetyl-2-amino-2-deoxy-D-glucuronate <=> UDP-N-acetyl-D-galactosaminuronic acid (R08706, EC 5.1.3.45). Catalysed by UDP-N-acetylglucosamine/UDP-N-acetyl-alpha-D-glucosaminouronate 4-epimerase: R1T42_06120.
(3) From the substrate of step 1: UDP-N-acetyl-alpha-D-glucosamine <=> UDP-N-acetyl-D-galactosamine (R00418, EC 5.1.3.7). Catalysed by UDP-N-acetylglucosamine/UDP-N-acetyl-alpha-D-glucosaminouronate 4-epimerase: R1T42_06120.
(4) UDP-N-acetyl-D-galactosamine <=> UDP-N-acetyl-D-galactosaminuronic acid. UDP-N-acetyl-D-galactosamine + 2 NAD+ + H2O <=> UDP-N-acetyl-D-galactosaminuronic acid + 2 NADH + 2 H+ (R06894, EC 1.1.1.-). Catalysed by UDP-N-acetyl-D-glucosamine/UDP-N-acetyl-D-galactosamine dehydrogenase: R1T42_06115.

## Zeaxanthin biosynthesis, lycopene => beta-carotene => zeaxanthin (module M01045, complete in this genome)
(1) Lycopene <=> gamma-Carotene (R05341, EC 5.5.1.19). Catalysed by lycopene beta-cyclase: R1T42_07600.
(2) gamma-Carotene <=> beta-Carotene (R03824, EC 5.5.1.19). Catalysed by lycopene beta-cyclase: R1T42_07600.
(3) beta-Carotene => beta-Cryptoxanthin. beta-Carotene + 2 Reduced ferredoxin + H+ + Oxygen <=> beta-Cryptoxanthin + 2 Oxidized ferredoxin + H2O (R07558, EC 1.14.15.24). Catalysed by beta-carotene 3-hydroxylase: R1T42_07585.
(4) beta-Cryptoxanthin => Zeaxanthin. beta-Cryptoxanthin + 2 Reduced ferredoxin + H+ + Oxygen <=> Zeaxanthin + 2 Oxidized ferredoxin + H2O (R07559, EC 1.14.15.24). Catalysed by beta-carotene 3-hydroxylase: R1T42_07585.

## C10-C20 isoprenoid biosynthesis, bacteria (module M00364, complete in this genome)
(1) Dimethylallyl diphosphate + Isopentenyl diphosphate <=> Geranyl diphosphate. Dimethylallyl diphosphate + Isopentenyl diphosphate <=> Diphosphate + Geranyl diphosphate (R01658, EC 2.5.1.1). Catalysed by geranylgeranyl diphosphate synthase, type II: R1T42_10555.
(2) Geranyl diphosphate + Isopentenyl diphosphate <=> trans,trans-Farnesyl diphosphate. Geranyl diphosphate + Isopentenyl diphosphate <=> Diphosphate + trans,trans-Farnesyl diphosphate (R02003, EC 2.5.1.10). Catalysed by geranylgeranyl diphosphate synthase, type II: R1T42_10555.
(3) trans,trans-Farnesyl diphosphate + Isopentenyl diphosphate <=> Geranylgeranyl diphosphate. trans,trans-Farnesyl diphosphate + Isopentenyl diphosphate <=> Diphosphate + Geranylgeranyl diphosphate (R02061, EC 2.5.1.29). Catalysed by geranylgeranyl diphosphate synthase, type II: R1T42_10555.

## Phosphatidylethanolamine (PE) biosynthesis, PA => PS => PE (module M00093, complete in this genome)
(1) Phosphatidate <=> CDP-diacylglycerol. CTP + Phosphatidate <=> Diphosphate + CDP-diacylglycerol (R01799, EC 2.7.7.41). Catalysed by phosphatidate cytidylyltransferase: R1T42_08560.
(2) CDP-diacylglycerol <=> Phosphatidylserine. CDP-diacylglycerol + L-Serine <=> CMP + Phosphatidylserine (R01800, EC 2.7.8.8). Catalysed by CDP-diacylglycerol---serine O-phosphatidyltransferase: R1T42_01490.
(3) Phosphatidylserine <=> Phosphatidylethanolamine. Phosphatidylserine <=> Phosphatidylethanolamine + CO2 (R02055, EC 4.1.1.65). Catalysed by phosphatidylserine decarboxylase: R1T42_08565.

## GDP-Man biosynthesis, Fru-6P => GDP-Man (module M01000, complete in this genome)
(1) D-Fructose 6-phosphate <=> D-Mannose 6-phosphate. D-Mannose 6-phosphate <=> D-Fructose 6-phosphate (R00772, EC 5.3.1.8). Catalysed by mannose-6-phosphate isomerase: R1T42_00050.
(2) D-Mannose 6-phosphate <=> D-Mannose 1-phosphate (R01818, EC 5.4.2.8). Catalysed by phosphomannomutase: glmM (R1T42_04950).
(3) D-Mannose 1-phosphate <=> GDP-mannose. GTP + D-Mannose 1-phosphate <=> Diphosphate + GDP-mannose (R00885, EC 2.7.7.13). Catalysed by mannose-1-phosphate guanylyltransferase: R1T42_06245.

## GDP-L-Fuc biosynthesis, GDP-Man => GDP-L-Fuc (module M01016, complete in this genome)
(1) GDP-mannose <=> GDP-4-dehydro-6-deoxy-D-mannose. GDP-mannose <=> GDP-4-dehydro-6-deoxy-D-mannose + H2O (R00888, EC 4.2.1.47). Catalysed by GDPmannose 4,6-dehydratase: gmd (R1T42_12020).
(2) GDP-4-dehydro-6-deoxy-D-mannose <=> GDP-L-fucose. GDP-L-fucose + NADP+ <=> GDP-4-dehydro-6-deoxy-D-mannose + NADPH + H+ (R05692, EC 1.1.1.271). Catalysed by GDP-L-fucose synthase: R1T42_12025.

## beta-Oxidation (module M00087, partly present)
(1) Palmitoyl-CoA <=> trans-Hexadec-2-enoyl-CoA. Palmitoyl-CoA + FAD <=> trans-Hexadec-2-enoyl-CoA + FADH2 (R01279, EC 1.3.3.6). Catalysed by acyl-CoA oxidase: R1T42_01535.
(2) trans-Hexadec-2-enoyl-CoA <=> (S)-3-Hydroxyhexadecanoyl-CoA. Reaction R04738.
(3) (S)-3-Hydroxyhexadecanoyl-CoA <=> 3-Oxopalmitoyl-CoA. (S)-3-Hydroxyhexadecanoyl-CoA + NAD+ <=> 3-Oxopalmitoyl-CoA + NADH + H+ (R04737, EC 1.1.1.35). Catalysed by 3-hydroxyacyl-CoA dehydrogenase: R1T42_05410.
(4) 3-Oxopalmitoyl-CoA <=> Tetradecanoyl-CoA + Acetyl-CoA. Tetradecanoyl-CoA + Acetyl-CoA <=> CoA + 3-Oxopalmitoyl-CoA (R03991, EC 2.3.1.16). Catalysed by acetyl-CoA acyltransferase: R1T42_05415.
(5) Tetradecanoyl-CoA <=> trans-Tetradec-2-enoyl-CoA. Tetradecanoyl-CoA + FAD <=> trans-Tetradec-2-enoyl-CoA + FADH2 (R03990, EC 1.3.3.6). Catalysed by acyl-CoA oxidase: R1T42_01535.
(6) trans-Tetradec-2-enoyl-CoA <=> (S)-3-Hydroxytetradecanoyl-CoA. Reaction R04740.
(7) (S)-3-Hydroxytetradecanoyl-CoA <=> 3-Oxotetradecanoyl-CoA. (S)-3-Hydroxytetradecanoyl-CoA + NAD+ <=> 3-Oxotetradecanoyl-CoA + NADH (R04739, EC 1.1.1.35). Catalysed by 3-hydroxyacyl-CoA dehydrogenase: R1T42_05410.
(8) 3-Oxotetradecanoyl-CoA <=> Lauroyl-CoA + Acetyl-CoA. Lauroyl-CoA + Acetyl-CoA <=> CoA + 3-Oxotetradecanoyl-CoA (R03858, EC 2.3.1.16). Catalysed by acetyl-CoA acyltransferase: R1T42_05415.
(9) Lauroyl-CoA <=> 2-trans-Dodecenoyl-CoA. Lauroyl-CoA + FAD <=> 2-trans-Dodecenoyl-CoA + FADH2 (R03857, EC 1.3.3.6). Catalysed by acyl-CoA oxidase: R1T42_01535.
(10) 2-trans-Dodecenoyl-CoA <=> (S)-3-Hydroxydodecanoyl-CoA. Reaction R04170.
(11) (S)-3-Hydroxydodecanoyl-CoA <=> 3-Oxododecanoyl-CoA. (S)-3-Hydroxydodecanoyl-CoA + NAD+ <=> 3-Oxododecanoyl-CoA + NADH + H+ (R04741, EC 1.1.1.35). Catalysed by 3-hydroxyacyl-CoA dehydrogenase: R1T42_05410.
(12) 3-Oxododecanoyl-CoA <=> Decanoyl-CoA + Acetyl-CoA. Decanoyl-CoA + Acetyl-CoA <=> CoA + 3-Oxododecanoyl-CoA (R04742, EC 2.3.1.16). Catalysed by acetyl-CoA acyltransferase: R1T42_05415.
(13) Decanoyl-CoA <=> trans-Dec-2-enoyl-CoA. Decanoyl-CoA + FAD <=> trans-Dec-2-enoyl-CoA + FADH2 (R04754, EC 1.3.3.6). Catalysed by acyl-CoA oxidase: R1T42_01535.
(14) trans-Dec-2-enoyl-CoA <=> (S)-Hydroxydecanoyl-CoA. Reaction R04744.
(15) (S)-Hydroxydecanoyl-CoA <=> 3-Oxodecanoyl-CoA. (S)-Hydroxydecanoyl-CoA + NAD+ <=> 3-Oxodecanoyl-CoA + NADH + H+ (R04743, EC 1.1.1.35). Catalysed by 3-hydroxyacyl-CoA dehydrogenase: R1T42_05410.
(16) 3-Oxodecanoyl-CoA <=> Octanoyl-CoA + Acetyl-CoA. Octanoyl-CoA + Acetyl-CoA <=> CoA + 3-Oxodecanoyl-CoA (R03778, EC 2.3.1.16). Catalysed by acetyl-CoA acyltransferase: R1T42_05415.
(17) Octanoyl-CoA <=> trans-Oct-2-enoyl-CoA. Octanoyl-CoA + FAD <=> trans-Oct-2-enoyl-CoA + FADH2 (R03777, EC 1.3.3.6). Catalysed by acyl-CoA oxidase: R1T42_01535.
(18) trans-Oct-2-enoyl-CoA <=> (S)-3-Hydroxyoctanoyl-CoA. Reaction R04746.
(19) (S)-3-Hydroxyoctanoyl-CoA <=> 3-Oxooctanoyl-CoA. (S)-3-Hydroxyoctanoyl-CoA + NAD+ <=> 3-Oxooctanoyl-CoA + NADH + H+ (R04745, EC 1.1.1.35). Catalysed by 3-hydroxyacyl-CoA dehydrogenase: R1T42_05410.
(20) 3-Oxooctanoyl-CoA <=> Hexanoyl-CoA + Acetyl-CoA. Hexanoyl-CoA + Acetyl-CoA <=> CoA + 3-Oxooctanoyl-CoA (R04747, EC 2.3.1.16). Catalysed by acetyl-CoA acyltransferase: R1T42_05415.
(21) Hexanoyl-CoA <=> trans-Hex-2-enoyl-CoA. Hexanoyl-CoA + FAD <=> trans-Hex-2-enoyl-CoA + FADH2 (R04751, EC 1.3.3.6). Catalysed by acyl-CoA oxidase: R1T42_01535.
(22) trans-Hex-2-enoyl-CoA <=> (S)-Hydroxyhexanoyl-CoA. Reaction R04749.
(23) (S)-Hydroxyhexanoyl-CoA <=> 3-Oxohexanoyl-CoA. (S)-Hydroxyhexanoyl-CoA + NAD+ <=> 3-Oxohexanoyl-CoA + NADH + H+ (R04748, EC 1.1.1.35). Catalysed by 3-hydroxyacyl-CoA dehydrogenase: R1T42_05410.
(24) 3-Oxohexanoyl-CoA <=> Butanoyl-CoA + Acetyl-CoA. Acetyl-CoA + Butanoyl-CoA <=> CoA + 3-Oxohexanoyl-CoA (R01177, EC 2.3.1.16, 2.3.1.9). Catalysed by acetyl-CoA C-acetyltransferase: R1T42_05665; acetyl-CoA acyltransferase: R1T42_05415.
(25) Butanoyl-CoA <=> Crotonoyl-CoA. Butanoyl-CoA + FAD <=> FADH2 + Crotonoyl-CoA (R01175, EC 1.3.3.6). Catalysed by acyl-CoA oxidase: R1T42_01535.
(26) Crotonoyl-CoA <=> (S)-3-Hydroxybutanoyl-CoA. (S)-3-Hydroxybutanoyl-CoA <=> Crotonoyl-CoA + H2O (R03026, EC 4.2.1.150). Catalysed by short-chain-enoyl-CoA hydratase: R1T42_12555.
(27) (S)-3-Hydroxybutanoyl-CoA <=> Acetoacetyl-CoA. (S)-3-Hydroxybutanoyl-CoA + NAD+ <=> Acetoacetyl-CoA + NADH + H+ (R01975, EC 1.1.1.35). Catalysed by 3-hydroxyacyl-CoA dehydrogenase: R1T42_05410.
(28) Acetoacetyl-CoA <=> Acetyl-CoA. 2 Acetyl-CoA <=> CoA + Acetoacetyl-CoA (R00238, EC 2.3.1.16, 2.3.1.9). Catalysed by acetyl-CoA C-acetyltransferase: R1T42_05665; acetyl-CoA acyltransferase: R1T42_05415.

## Tetrahydrofolate biosynthesis, GTP => THF (module M00126, partly present)
(1) GTP <=> Formamidopyrimidine nucleoside triphosphate. GTP + H2O <=> Formamidopyrimidine nucleoside triphosphate (R00428, EC 3.5.4.16). Catalysed by GTP cyclohydrolase IA: folE (R1T42_00305), folE (R1T42_03760).
(2) Formamidopyrimidine nucleoside triphosphate <=> 2,5-Diaminopyrimidine nucleoside triphosphate. Formamidopyrimidine nucleoside triphosphate + H2O <=> 2,5-Diaminopyrimidine nucleoside triphosphate + Formate (R05046, EC 3.5.4.16). Catalysed by GTP cyclohydrolase IA: folE.
(3) 2,5-Diaminopyrimidine nucleoside triphosphate <=> 2,5-Diamino-6-(5'-triphosphoryl-3',4'-trihydroxy-2'-oxopentyl)-amino-4-oxopyrimidine (R05048, EC 3.5.4.16). Catalysed by GTP cyclohydrolase IA: folE.
(4) 2,5-Diamino-6-(5'-triphosphoryl-3',4'-trihydroxy-2'-oxopentyl)-amino-4-oxopyrimidine <=> 7,8-Dihydroneopterin 3'-triphosphate. 7,8-Dihydroneopterin 3'-triphosphate + H2O <=> 2,5-Diamino-6-(5'-triphosphoryl-3',4'-trihydroxy-2'-oxopentyl)-amino-4-oxopyrimidine (R04639, EC 3.5.4.16). Catalysed by GTP cyclohydrolase IA: folE.
(5) 7,8-Dihydroneopterin 3'-triphosphate <=> Dihydroneopterin phosphate. Reaction R04638.
(6) Dihydroneopterin phosphate <=> 7,8-Dihydroneopterin. Reaction R04621.
  Alternative to steps 5-6: 7,8-Dihydroneopterin 3'-triphosphate <=> 7,8-Dihydroneopterin. 7,8-Dihydroneopterin 3'-triphosphate + 3 H2O <=> 7,8-Dihydroneopterin + 3 Orthophosphate (R04620, EC 3.1.3.1). Catalysed by alkaline phosphatase D: R1T42_13230.
(7) 7,8-Dihydroneopterin <=> 6-(Hydroxymethyl)-7,8-dihydropterin. 7,8-Dihydroneopterin <=> Glycolaldehyde + 6-(Hydroxymethyl)-7,8-dihydropterin (R03504, EC 4.1.2.25). Catalysed by 7,8-dihydroneopterin aldolase/epimerase/oxygenase: folB (R1T42_11880).
(8) 6-(Hydroxymethyl)-7,8-dihydropterin <=> 6-Hydroxymethyl-7,8-dihydropterin diphosphate. Reaction R03503.
(9) From the product of step 7: 6-(Hydroxymethyl)-7,8-dihydropterin <=> Dihydropteroate. 6-(Hydroxymethyl)-7,8-dihydropterin + 4-Aminobenzoate <=> Dihydropteroate + H2O (R03066, EC 2.5.1.15). Catalysed by dihydropteroate synthase: folP (R1T42_00390).
(10) From the product of step 8: 6-Hydroxymethyl-7,8-dihydropterin diphosphate <=> Dihydropteroate. 6-Hydroxymethyl-7,8-dihydropterin diphosphate + 4-Aminobenzoate <=> Diphosphate + Dihydropteroate (R03067, EC 2.5.1.15). Catalysed by dihydropteroate synthase: folP.
(11) Dihydropteroate <=> Dihydrofolate. ATP + Dihydropteroate + L-Glutamate <=> ADP + Orthophosphate + Dihydrofolate (R02237, EC 6.3.2.12, 6.3.2.17). Catalysed by dihydrofolate synthase / folylpolyglutamate synthase: R1T42_09410.
(12) Dihydrofolate <=> Tetrahydrofolate. Tetrahydrofolate + NAD+ <=> Dihydrofolate + NADH + H+ (R00936, EC 1.5.1.3). Catalysed by dihydrofolate reductase: R1T42_10520. Alternatively: Tetrahydrofolate + NADP+ <=> Dihydrofolate + NADPH + H+ (R00939, EC 1.5.1.3). Catalysed by dihydrofolate reductase: R1T42_10520.

## KDO2-lipid A biosynthesis, Raetz pathway, LpxL-LpxM type (module M00060, partly present)
(1) UDP-N-acetyl-alpha-D-glucosamine <=> UDP-3-O-(3-hydroxytetradecanoyl)-N-acetylglucosamine. (3R)-3-Hydroxytetradecanoyl-[acyl-carrier protein] + UDP-N-acetyl-alpha-D-glucosamine <=> Acyl-carrier protein + UDP-3-O-(3-hydroxytetradecanoyl)-N-acetylglucosamine (R04567, EC 2.3.1.129). Catalysed by UDP-N-acetylglucosamine acyltransferase: lpxA (R1T42_03470).
(2) UDP-3-O-(3-hydroxytetradecanoyl)-N-acetylglucosamine <=> UDP-3-O-(3-hydroxytetradecanoyl)-D-glucosamine. UDP-3-O-(3-hydroxytetradecanoyl)-N-acetylglucosamine + H2O <=> UDP-3-O-(3-hydroxytetradecanoyl)-D-glucosamine + Acetate (R04587, EC 3.5.1.108). Catalysed by UDP-3-O-[3-hydroxymyristoyl] N-acetylglucosamine deacetylase / 3-hydroxyacyl-[acyl-carrier-protein] dehydratase: R1T42_03465.
(3) UDP-3-O-(3-hydroxytetradecanoyl)-D-glucosamine <=> UDP-2,3-bis(3-hydroxytetradecanoyl)glucosamine. UDP-3-O-(3-hydroxytetradecanoyl)-D-glucosamine + (3R)-3-Hydroxytetradecanoyl-[acyl-carrier protein] <=> UDP-2,3-bis(3-hydroxytetradecanoyl)glucosamine + Acyl-carrier protein (R04550, EC 2.3.1.191). Catalysed by UDP-3-O-[3-hydroxymyristoyl] glucosamine N-acyltransferase: lpxD (R1T42_03460), R1T42_03480, lpxD (R1T42_04575).
(4) UDP-2,3-bis(3-hydroxytetradecanoyl)glucosamine <=> Lipid X. UDP-2,3-bis(3-hydroxytetradecanoyl)glucosamine + H2O <=> UMP + Lipid X (R04549, EC 3.6.1.54). Catalysed by UDP-2,3-diacylglucosamine hydrolase: R1T42_12835.
(5) UDP-2,3-bis(3-hydroxytetradecanoyl)glucosamine + Lipid X <=> Lipid A disaccharide. UDP-2,3-bis(3-hydroxytetradecanoyl)glucosamine + Lipid X <=> UDP + Lipid A disaccharide (R04606, EC 2.4.1.182). Catalysed by lipid-A-disaccharide synthase: lpxB (R1T42_14040).
(6) Lipid A disaccharide <=> 2,3,2'3'-Tetrakis(3-hydroxytetradecanoyl)-D-glucosaminyl-1,6-beta-D-glucosamine 1,4'-bisphosphate. ATP + Lipid A disaccharide <=> ADP + 2,3,2'3'-Tetrakis(3-hydroxytetradecanoyl)-D-glucosaminyl-1,6-beta-D-glucosamine 1,4'-bisphosphate (R04657, EC 2.7.1.130). Catalysed by tetraacyldisaccharide 4'-kinase: lpxK (R1T42_08630).
(7) 2,3,2'3'-Tetrakis(3-hydroxytetradecanoyl)-D-glucosaminyl-1,6-beta-D-glucosamine 1,4'-bisphosphate <=> 3-Deoxy-D-manno-octulosonyl-lipid IV(A). 2,3,2'3'-Tetrakis(3-hydroxytetradecanoyl)-D-glucosaminyl-1,6-beta-D-glucosamine 1,4'-bisphosphate + CMP-3-deoxy-D-manno-octulosonate <=> 3-Deoxy-D-manno-octulosonyl-lipid IV(A) + CMP (R04658, EC 2.4.99.12). Catalysed by 3-deoxy-D-manno-octulosonic-acid transferase: R1T42_10680.
(8) 3-Deoxy-D-manno-octulosonyl-lipid IV(A) <=> KDO2-lipid IVA. 3-Deoxy-D-manno-octulosonyl-lipid IV(A) + CMP-3-deoxy-D-manno-octulosonate <=> KDO2-lipid IVA + CMP (R05074, EC 2.4.99.13). Catalysed by 3-deoxy-D-manno-octulosonic-acid transferase: R1T42_10680.
(9) KDO2-lipid IVA <=> Lauroyl-KDO2-lipid IV(A). Dodecanoyl-[acyl-carrier protein] + KDO2-lipid IVA <=> Lauroyl-KDO2-lipid IV(A) + Acyl-carrier protein (R05146, EC 2.3.1.241). Catalysed by Kdo2-lipid IVA lauroyltransferase/acyltransferase: R1T42_04945.
(10) Lauroyl-KDO2-lipid IV(A) <=> KDO2-lipid A. Reaction R05075.

## Glycolysis (Embden-Meyerhof pathway), glucose => pyruvate (module M00001, partly present)
(1) alpha-D-Glucose <=> alpha-D-Glucose 6-phosphate. Reaction R01786 or R02189 or R09085.
(2) alpha-D-Glucose 6-phosphate <=> D-Fructose 6-phosphate (R13199, EC 5.3.1.9). Catalysed by glucose-6-phosphate isomerase: pgi (R1T42_13165).
(3) D-Fructose 6-phosphate <=> D-Fructose 1,6-bisphosphate. ATP + D-Fructose 6-phosphate <=> ADP + D-Fructose 1,6-bisphosphate (R00756, EC 2.7.1.11). Catalysed by 6-phosphofructokinase 1: pfkA (R1T42_03110).
(4) D-Fructose 1,6-bisphosphate <=> Glycerone phosphate + D-Glyceraldehyde 3-phosphate. Reaction R01068 (fbaA), as in step 7 of module M00003.
(5) Glycerone phosphate <=> D-Glyceraldehyde 3-phosphate. Reaction R01015 (tpiA), as in step 6 of module M00003.
(6) D-Glyceraldehyde 3-phosphate <=> 3-Phospho-D-glyceroyl phosphate. Reaction R01061 (R1T42_02580, gap), as in step 5 of module M00003.
(7) 3-Phospho-D-glyceroyl phosphate <=> 3-Phospho-D-glycerate. Reaction R01512 (R1T42_11960), as in step 4 of module M00003.
(8) 3-Phospho-D-glycerate <=> 2-Phospho-D-glycerate. Reaction R01518 (gpmI), as in step 3 of module M00003.
(9) 2-Phospho-D-glycerate <=> Phosphoenolpyruvate. Reaction R00658 (eno), as in step 2 of module M00003.
(10) Phosphoenolpyruvate <=> Pyruvate. ATP + Pyruvate <=> ADP + Phosphoenolpyruvate (R00200, EC 2.7.1.40). Catalysed by pyruvate kinase: pyk (R1T42_13025).

## Lysine biosynthesis, succinyl-DAP pathway, aspartate => lysine (module M00016, partly present)
(1) L-Aspartate <=> 4-Phospho-L-aspartate. Reaction R00480 (R1T42_04090, R1T42_13365, R1T42_13645), as in step 1 of module M00527.
(2) 4-Phospho-L-aspartate <=> L-Aspartate 4-semialdehyde. Reaction R02291 (R1T42_11600), as in step 2 of module M00527.
(3) L-Aspartate 4-semialdehyde <=> (2S,4S)-4-Hydroxy-2,3,4,5-tetrahydrodipicolinate. Reaction R10147 (dapA), as in step 3 of module M00527.
(4) (2S,4S)-4-Hydroxy-2,3,4,5-tetrahydrodipicolinate <=> 2,3,4,5-Tetrahydrodipicolinate. Reaction R04198 (dapB), as in step 4 of module M00527. Alternatively: Reaction R04199 (dapB), as in step 4 of module M00527.
(5) 2,3,4,5-Tetrahydrodipicolinate <=> N-Succinyl-2-L-amino-6-oxoheptanedioate. Succinyl-CoA + 2,3,4,5-Tetrahydrodipicolinate + H2O <=> CoA + N-Succinyl-2-L-amino-6-oxoheptanedioate (R04365, EC 2.3.1.117). Catalysed by 2,3,4,5-tetrahydropyridine-2,6-dicarboxylate N-succinyltransferase: R1T42_00700.
(6) N-Succinyl-2-L-amino-6-oxoheptanedioate <=> N-Succinyl-LL-2,6-diaminoheptanedioate. N-Succinyl-LL-2,6-diaminoheptanedioate + 2-Oxoglutarate <=> N-Succinyl-2-L-amino-6-oxoheptanedioate + L-Glutamate (R04475, EC 2.6.1.17). Catalysed by acetylornithine/N-succinyldiaminopimelate aminotransferase: R1T42_05995, R1T42_08090.
(7) N-Succinyl-LL-2,6-diaminoheptanedioate <=> LL-2,6-Diaminoheptanedioate. Reaction R02734.
(8) LL-2,6-Diaminoheptanedioate <=> meso-2,6-Diaminoheptanedioate. Reaction R02735 (dapF), as in step 6 of module M00527.
(9) meso-2,6-Diaminoheptanedioate <=> L-Lysine. Reaction R00451 (lysA), as in step 7 of module M00527.

## Riboflavin biosynthesis, plants and bacteria, GTP => riboflavin/FMN/FAD (module M00125, partly present)
(1) GTP <=> 2,5-Diamino-6-(5-phospho-D-ribosylamino)pyrimidin-4(3H)-one. GTP + 4 H2O <=> Formate + 2,5-Diamino-6-(5-phospho-D-ribosylamino)pyrimidin-4(3H)-one + 2 Orthophosphate (R00425, EC 3.5.4.25). Catalysed by 3,4-dihydroxy 2-butanone 4-phosphate synthase / GTP cyclohydrolase II: ribB (R1T42_05965).
(2) 2,5-Diamino-6-(5-phospho-D-ribosylamino)pyrimidin-4(3H)-one <=> 5-Amino-6-(5'-phosphoribosylamino)uracil. 2,5-Diamino-6-(5-phospho-D-ribosylamino)pyrimidin-4(3H)-one + H2O <=> 5-Amino-6-(5'-phosphoribosylamino)uracil + Ammonia (R03459, EC 3.5.4.26). Catalysed by diaminohydroxyphosphoribosylaminopyrimidine deaminase / 5-amino-6-(5-phosphoribosylamino)uracil reductase: ribD (R1T42_06825).
(3) 5-Amino-6-(5'-phosphoribosylamino)uracil <=> 5-Amino-6-(5'-phospho-D-ribitylamino)uracil. 5-Amino-6-(5'-phospho-D-ribitylamino)uracil + NADP+ <=> 5-Amino-6-(5'-phosphoribosylamino)uracil + NADPH + H+ (R03458, EC 1.1.1.193). Catalysed by diaminohydroxyphosphoribosylaminopyrimidine deaminase / 5-amino-6-(5-phosphoribosylamino)uracil reductase: ribD.
(4) 5-Amino-6-(5'-phospho-D-ribitylamino)uracil <=> 5-Amino-6-(1-D-ribitylamino)uracil. Reaction R07280.
(5) New starting compound: D-Ribulose 5-phosphate <=> L-3,4-Dihydroxybutan-2-one 4-phosphate. D-Ribulose 5-phosphate <=> L-3,4-Dihydroxybutan-2-one 4-phosphate + Formate (R07281, EC 4.1.99.12). Catalysed by 3,4-dihydroxy 2-butanone 4-phosphate synthase / GTP cyclohydrolase II: ribB.
(6) 5-Amino-6-(1-D-ribitylamino)uracil + L-3,4-Dihydroxybutan-2-one 4-phosphate <=> 6,7-Dimethyl-8-(D-ribityl)lumazine. 5-Amino-6-(1-D-ribitylamino)uracil + L-3,4-Dihydroxybutan-2-one 4-phosphate <=> 6,7-Dimethyl-8-(D-ribityl)lumazine + 2 H2O + Orthophosphate (R04457, EC 2.5.1.78). Catalysed by 6,7-dimethyl-8-ribityllumazine synthase: ribH (R1T42_06485).
(7) 6,7-Dimethyl-8-(D-ribityl)lumazine <=> Riboflavin. 2 6,7-Dimethyl-8-(D-ribityl)lumazine <=> Riboflavin + 5-Amino-6-(1-D-ribitylamino)uracil (R00066, EC 2.5.1.9). Catalysed by riboflavin synthase: R1T42_11680.
(8) Riboflavin <=> FMN. ATP + Riboflavin <=> ADP + FMN (R00549, EC 2.7.1.26). Catalysed by riboflavin kinase / FMN adenylyltransferase: R1T42_13435.
(9) FMN <=> FAD. ATP + FMN <=> Diphosphate + FAD (R00161, EC 2.7.7.2). Catalysed by riboflavin kinase / FMN adenylyltransferase: R1T42_13435.

## Menaquinone biosynthesis, chorismate (+ polyprenyl-PP) => menaquinol (module M00116, partly present)
(1) Chorismate <=> Isochorismate (R01717, EC 5.4.4.2). Catalysed by isochorismate synthase: R1T42_05795.
(2) Isochorismate <=> 2-Succinyl-5-enolpyruvyl-6-hydroxy-3-cyclohexene-1-carboxylate. Isochorismate + 2-Oxoglutarate <=> 2-Succinyl-5-enolpyruvyl-6-hydroxy-3-cyclohexene-1-carboxylate + CO2 (R08165, EC 2.2.1.9). Catalysed by 2-succinyl-5-enolpyruvyl-6-hydroxy-3-cyclohexene-1-carboxylate synthase: menD (R1T42_05785).
(3) 2-Succinyl-5-enolpyruvyl-6-hydroxy-3-cyclohexene-1-carboxylate <=> (1R,6R)-6-Hydroxy-2-succinylcyclohexa-2,4-diene-1-carboxylate. Reaction R08166.
(4) (1R,6R)-6-Hydroxy-2-succinylcyclohexa-2,4-diene-1-carboxylate <=> 2-Succinylbenzoate. 2-Succinylbenzoate + H2O <=> (1R,6R)-6-Hydroxy-2-succinylcyclohexa-2,4-diene-1-carboxylate (R04031, EC 4.2.1.113). Catalysed by o-succinylbenzoate synthase: R1T42_06875.
(5) 2-Succinylbenzoate <=> 2-Succinylbenzoyl-CoA. ATP + 2-Succinylbenzoate + CoA <=> AMP + Diphosphate + 2-Succinylbenzoyl-CoA (R04030, EC 6.2.1.26). Catalysed by o-succinylbenzoate---CoA ligase: R1T42_06865.
(6) 2-Succinylbenzoyl-CoA <=> 1,4-Dihydroxy-2-naphthoyl-CoA. 2-Succinylbenzoyl-CoA <=> 1,4-Dihydroxy-2-naphthoyl-CoA + H2O (R07263, EC 4.1.3.36). Catalysed by naphthoate synthase: R1T42_05730.
